Galactose metabolism in an organism or community that the file does not name
Subsystem of 1496.16375.PATRIC.KEGGprot.bhi (csbl/cdifficile_diet_interactions), a genome-scale metabolic model of an organism or community that the file does not name. It holds 14 reactions and 42 genes.
The model file names no subsystems; reactions are grouped by the subsystem or pathway that their identifiers have in BiGG, VMH, KEGG or MetaCyc, so a group may be only a fragment of its pathway.
Identifiers like sll:SLITO_v1c06890 are KEGG genes, often of other species, which seem to stand in for this genome's matching genes.

1. Protein-N(pai)-phosphohistidine:sugar N(pai)-phosphotransferase (rxn15459_c), EC 2.7.1.69
   beta-Lactose + Protein N-pros-phosphohistidine ⇌ Lactose-6-phosphate + Protein histidine  (cytosol)
   Genes: sll:SLITO_v1c06890 or ssch:LH95_06740 or str:Sterm_3458 or cac:CA_C2965 or roc:HF520_11835 or sscu:CEP64_06360 or erm:EYR00_14535 or sgo:SGO_1513 or sri:SELR_04240 or csb:CLSA_c41100 or sagq:EP23_06705 or cbv:U729_2187 or lalw:BTM29_10595 or cia:BEN51_10670 or str:Sterm_3457 or schr:DWB92_03165

2. Protein-N(pai)-phosphohistidine:sugar N(pai)-phosphotransferase (rxn06934_c), EC 2.7.1.69
   Dulcose + Protein N-pros-phosphohistidine ⇌ Galactitol 1-phosphate + Protein histidine  (cytosol)
   Genes: cdf:CD630_10830 or cdf:CD630_00410 or cdf:CD630_22800 or cdf:CD630_23260 or cdf:CD630_23270 or cdf:CD630_22820 or cdc:CD196_2136 or cdf:CD630_00430 or cdc:CD196_0043 or cdc:CD196_2168 or toc:Toce_1446

3. Protein-N(pai)-phosphohistidine:N-Acetyl-D-galactosamine N(pai)-phosphotransferase (rxn15728_c), EC 2.7.1.69
   N-Acetyl-beta-D-galactosamine + Protein N-pros-phosphohistidine ⇌ N-Acetyl-D-galactosamine 6-phosphate + Protein histidine  (cytosol)
   Genes: arf:AR1Y2_0555 or stea:C0679_02715

4. CTP:D-Tagatose 6-phosphate 1-phosphotransferase (rxn32803_c), EC 2.7.1.11
   D-Tagatose 6-phosphate + CTP ⇌ CDP + H+ + D-Tagatose 1,6-biphosphate  (cytosol)
   Genes: pdc:CDIF630_03359 or cdf:CD630_33950

5. D-Tagatose 1,6-Bisphosphate D-Glyceraldehyde-3-Phosphate-Lyase (Glycerone-Phosphate-Forming) (rxn00787_c), EC 4.1.2.40
   D-Tagatose 1,6-biphosphate ⇌ Glycerone-phosphate + Glyceraldehyde3-phosphate  (cytosol)
   Genes: cdf:CD630_30740 or lgo:JCM16774_0618 or cdf:CD630_34480

6. ITP:D-Tagatose 6-phosphate 1-phosphotransferase (rxn32571_c), EC 2.7.1.11
   ITP + D-Tagatose 6-phosphate ⇌ IDP + H+ + D-Tagatose 1,6-biphosphate  (cytosol)
   Genes: pdc:CDIF630_03359 or cdf:CD630_33950

7. UTP:D-Tagatose 6-phosphate 1-phosphotransferase (rxn32492_c), EC 2.7.1.11
   UTP + D-Tagatose 6-phosphate ⇌ UDP + H+ + D-Tagatose 1,6-biphosphate  (cytosol)
   Genes: pdc:CDIF630_03359 or cdf:CD630_33950

8. ATP:D-tagatose-6-phosphate 1-phosphotransferase (rxn33087_c), EC 2.7.1.11, 2.7.1.144, 2.7.1.56
   ATP + D-Tagatose 6-phosphate ⇌ ADP + H+ + D-Tagatose 1,6-biphosphate  (cytosol)
   Genes: pdc:CDIF630_03359 or cdf:CD630_34510 or cdf:CD630_31100 or cdf:CD630_33950

9. 4-epimerase (rxn38829_c), EC 5.1.3.2
   UDP-glucose ⇌ UDP-galactose  (cytosol)
   Genes: cdc:CD196_2555

10. UDPglucose:alpha-D-galactose-1-phosphate uridylyltransferase (rxn00701_c), EC 2.7.7.12
   D-Galactose 1-phosphate + UDP-glucose ⇌ UDP-galactose + Glucose-1-phosphate  (cytosol)
   Genes: cdc:CD196_1203

11. Stachyose Fructohydrolase (rxn33560_c), EC 3.2.1.26
   Stachyose + H2O ⇌ Manninotriose + D-Fructose  (cytosol)
   Genes: cdc:CD196_1725

12. Sucrose Alpha-Glucohydrolase (rxn33488_c), EC 3.2.1.10, 3.2.1.20, 3.2.1.26
   H2O + Sucrose ⇌ D-Fructose + ALPHA-D-GLUCOSE  (cytosol)
   Genes: cdc:CD196_1725 or bif:N288_07385 or cdc:CD196_0424

13. Raffinose Fructohydrolase (rxn31954_c), EC 3.2.1.26
   Melitose + H2O ⇌ Melibiose + D-Fructose  (cytosol)
   Genes: cdc:CD196_1725

14. Lactose galactohydrolase (rxn35560_c), EC 3.2.1.108
   H2O + beta-Lactose ⇌ beta D-Galactose + ALPHA-D-GLUCOSE  (cytosol)
   Genes: mbas:ALGA_0699

Genes: sll:SLITO_v1c06890, ssch:LH95_06740, str:Sterm_3458, cac:CA_C2965, roc:HF520_11835, sscu:CEP64_06360, erm:EYR00_14535, sgo:SGO_1513, sri:SELR_04240, csb:CLSA_c41100, sagq:EP23_06705, cbv:U729_2187, lalw:BTM29_10595, cia:BEN51_10670, str:Sterm_3457, schr:DWB92_03165, cdf:CD630_30740, lgo:JCM16774_0618, cdf:CD630_34480, cdf:CD630_10830, cdf:CD630_00410, cdf:CD630_22800, cdf:CD630_23260, cdf:CD630_23270, cdf:CD630_22820, cdc:CD196_2136, cdf:CD630_00430, cdc:CD196_0043, cdc:CD196_2168, toc:Toce_1446, pdc:CDIF630_03359, cdf:CD630_33950, cdf:CD630_34510, cdf:CD630_31100, cdc:CD196_2555, cdc:CD196_1725, bif:N288_07385, cdc:CD196_0424, cdc:CD196_1203, mbas:ALGA_0699, arf:AR1Y2_0555, stea:C0679_02715